One subsystem of ModelinRefCondition_4h2oglt_c (bgoli/cbmpy-dev), a genome-scale metabolic model of an organism or community that the file does not name: 14 reactions.
The model file names no subsystems; reactions are grouped by the subsystem or pathway that their identifiers have in BiGG, VMH, KEGG or MetaCyc, so a group may be only a fragment of its pathway.

- NAD+ + 3-Carboxy-2-hydroxy-4-methylpentanoate → H+ + NADH + 3-Carboxy-4-methyl-2-oxopentanoate in the cytosol. 3-isopropylmalate dehydrogenase reversible (EC 1.1.1.85), no gene assigned.
- H+ + 3-Carboxy-4-methyl-2-oxopentanoate → CO2 + 4-Methyl-2-oxopentanoate in the cytosol. 2-Oxo-4-methyl-3-carboxypentanoate decarboxylation (EC 1.1.1.85), no gene assigned.
- L-Glutamate + 4-Methyl-2-oxopentanoate → 2-Oxoglutarate + L-Leucine in the cytosol. leucine transaminase (irreversible) (EC 2.6.1.42, 2.6.1.6, 2.6.1.67), no gene assigned.
- 2-Oxoglutarate + L-Valine ⇌ L-Glutamate + 3-Methyl-2-oxobutanoate in the cytosol. valine transaminase (EC 2.6.1.42, 2.6.1.6), no gene assigned.
- H2O + Acetyl-CoA + 3-Methyl-2-oxobutanoate → H+ + CoA + 3-Carboxy-3-hydroxy-4-methylpentanoate in the cytosol. 2-isopropylmalate synthase (EC 2.3.3.13), no gene assigned.
- H2O + 2-Isopropylmaleate ⇌ 3-Carboxy-3-hydroxy-4-methylpentanoate in the cytosol. 2-isopropylmalate hydratase (EC 4.2.1.33), no gene assigned.
- 2-Oxoglutarate + L-Leucine ⇌ L-Glutamate + 4-Methyl-2-oxopentanoate in the cytosol. leucine transaminase (EC 2.6.1.42, 2.6.1.6, 2.6.1.67), no gene assigned.
- 2-Oxoglutarate + L-Isoleucine ⇌ L-Glutamate + (S)-3-Methyl-2-oxopentanoate in the cytosol. isoleucine transaminase (EC 2.6.1.42), no gene assigned.
- (R)-2,3-Dihydroxy-3-methylpentanoate → H2O + (S)-3-Methyl-2-oxopentanoate in the cytosol. Dihydroxy-acid dehydratase (2,3-dihydroxy-3-methylpentanoate) (EC 4.2.1.9), no gene assigned.
- H+ + 2 Pyruvate → CO2 + (S)-2-Acetolactate in the cytosol. acetolactate synthase (EC 2.2.1.6), no gene assigned.
- L-Threonine → Ammonium + 2-Oxobutanoate in the cytosol. L-threonine deaminase (EC 4.3.1.19), no gene assigned.
- H+ + Pyruvate + 2-Oxobutanoate → CO2 + (S)-2-Aceto-2-hydroxybutanoate in the cytosol. 2-aceto-2-hydroxybutanoate synthase (EC 2.2.1.6), no gene assigned.
- 3-Carboxy-2-hydroxy-4-methylpentanoate ⇌ H2O + 2-Isopropylmaleate in the cytosol. 3-isopropylmalate dehydratase (EC 4.2.1.33), no gene assigned.
- (R)-2,3-Dihydroxy-3-methylbutanoate → H2O + 3-Methyl-2-oxobutanoate in the cytosol. dihydroxy-acid dehydratase (2,3-dihydroxy-3-methylbutanoate) (EC 4.2.1.9), no gene assigned.

Subsystem: Valine, leucine, and isoleucine metabolism